# Cardiolipin Biosynthesis CL(18:2(9Z,12Z)/18:2(9Z,12Z)/20:0/20:0) (SMP0099730, PW100753)

Organism: Drosophila melanogaster
Category: Metabolic

## Description
Cardiolipin (CL) is an important component of the inner mitochondrial membrane where it constitutes about 20% of the total lipid composition. It is essential for the optimal function of numerous enzymes that are involved in mitochondrial energy metabolism (Wikipedia). Cardiolipin biosynthesis occurs mainly in the mitochondria, but there also exists an alternative synthesis route for CDP-diacylglycerol that takes place in the endoplasmic reticulum. This second route may supplement this pathway. All membrane-localized enzymes are coloured dark green in the image. First, dihydroxyacetone phosphate (or glycerone phosphate) from glycolysis is used by the cytosolic enzyme glycerol-3-phosphate dehydrogenase [NAD(+)] to synthesize sn-glycerol 3-phosphate. Second, the mitochondrial outer membrane enzyme glycerol-3-phosphate acyltransferase esterifies an acyl-group to the sn-1 position of sn-glycerol 3-phosphate to form 1-acyl-sn-glycerol 3-phosphate (lysophosphatidic acid or LPA). Third, the enzyme 1-acyl-sn-glycerol-3-phosphate acyltransferase converts LPA into phosphatidic acid (PA or 1,2-diacyl-sn-glycerol 3-phosphate) by esterifying an acyl-group to the sn-2 position of the glycerol backbone. PA is then transferred to the inner mitochondrial membrane to continue cardiolipin synthesis. Fourth, magnesium-dependent phosphatidate cytidylyltransferase catalyzes the conversion of PA into CDP-diacylglycerol. Fifth, CDP-diacylglycerol--glycerol-3-phosphate 3-phosphatidyltransferase synthesizes phosphatidylglycerophosphate (PGP). Sixth, phosphatidylglycerophosphatase and protein-tyrosine phosphatase dephosphorylates PGP to form phosphatidylglycerol (PG). Last, cardiolipin synthase catalyzes the synthesis of cardiolipin by transferring a phosphatidyl group from a second CDP-diacylglycerol to PG. It requires a divalent metal cation cofactor.

## Proteins
Phosphatidate cytidylyltransferase (CdsA-RA, B6IDT4); BcDNA.GH07066 (mino, Q9Y137); 1-acyl-sn-glycerol-3-phosphate acyltransferase (Agpat1, Q9VYJ4); Glycerol-3-phosphate dehydrogenase [NAD(+)], cytoplasmic (Gpdh, Q9VML0); CDP-diacylglycerol--glycerol-3-phosphate 3-phosphatidyltransferase (PL D, Q9VE36); Phosphatidylglycerophosphatase and protein-tyrosine phosphatase 1 (PTPMT1, Q9VCI6); Probable cardiolipin synthase (CMP-forming) (CLS, Q9VBN4)

## Metabolites
CDP-DG(18:2(9Z,12Z)/18:2(9Z,12Z)); CDP-DG(20:0/20:0); CL(18:2(9Z,12Z)/18:2(9Z,12Z)/20:0/20:0); Coenzyme A; Cytidine monophosphate; Cytidine triphosphate; Dihydroxyacetone phosphate; Glycerol 3-phosphate; Hydrogen Ion; LPA(18:2(9Z,12Z)/0:0); Linoleoyl-CoA; NAD; NADH; PA(18:2(9Z,12Z)/18:2(9Z,12Z)); PG(18:2(9Z,12Z)/18:2(9Z,12Z)); PGP(18:2(9Z,12Z)/18:2(9Z,12Z)); Phosphate; Pyrophosphate; Water

## Reactions
1. NADH + Dihydroxyacetone phosphate + Hydrogen Ion => NAD + Glycerol 3-phosphate; enzyme: Glycerol-3-phosphate dehydrogenase [NAD(+)], cytoplasmic (Gpdh)
2. Linoleoyl-CoA + Glycerol 3-phosphate => Coenzyme A + LPA(18:2(9Z,12Z)/0:0); enzyme: BcDNA.GH07066 (mino)
3. Linoleoyl-CoA + LPA(18:2(9Z,12Z)/0:0) => Coenzyme A + PA(18:2(9Z,12Z)/18:2(9Z,12Z)); enzyme: 1-acyl-sn-glycerol-3-phosphate acyltransferase (Agpat1)
4. Transport: PA(18:2(9Z,12Z)/18:2(9Z,12Z)) [Mitochondrial Outer Membrane] => PA(18:2(9Z,12Z)/18:2(9Z,12Z)) [Mitochondrial Inner Membrane]
5. Cytidine triphosphate + PA(18:2(9Z,12Z)/18:2(9Z,12Z)) => CDP-DG(18:2(9Z,12Z)/18:2(9Z,12Z)) + Pyrophosphate; enzyme: Phosphatidate cytidylyltransferase (CdsA-RA); EC 2.7.7.41
6. CDP-DG(18:2(9Z,12Z)/18:2(9Z,12Z)) + Glycerol 3-phosphate => Cytidine monophosphate + PGP(18:2(9Z,12Z)/18:2(9Z,12Z)); enzyme: CDP-diacylglycerol--glycerol-3-phosphate 3-phosphatidyltransferase (PL D); EC 2.7.8.5
7. Water + PGP(18:2(9Z,12Z)/18:2(9Z,12Z)) => Phosphate + PG(18:2(9Z,12Z)/18:2(9Z,12Z)); enzyme: Phosphatidylglycerophosphatase and protein-tyrosine phosphatase 1 (PTPMT1)
8. CDP-DG(20:0/20:0) + PG(18:2(9Z,12Z)/18:2(9Z,12Z)) => Cytidine monophosphate + CL(18:2(9Z,12Z)/18:2(9Z,12Z)/20:0/20:0); enzyme: Probable cardiolipin synthase (CMP-forming) (CLS)

## Linked pathways
Glycolysis via Dihydroxyacetone phosphate

## References
PMID 21676256, PMID 22409430